Pathway: Biosynthesis of secondary metabolites - Histoplasma mississippiense (part 1 of 3)
KEGG pathway aje01110
Organism: Histoplasma mississippiense (Eukaryotes > Fungi > Ascomycetes > Eurotiomycetes)
Projected from a reference pathway through KEGG orthologs, so not all of it need apply to this organism.
Class: Pathway map

Valine/isoleucine biosynthesis, pyruvate => valine / 2-oxobutanoate => isoleucine (module M00019, complete in this genome):
(1) Pyruvate <=> (S)-2-Acetolactate. (S)-2-Acetolactate + CO2 <=> 2 Pyruvate (R00226, EC 2.2.1.6). Catalysed by acetolactate synthase I/II/III large subunit: HCAG_00104; acetolactate synthase I/III small subunit: HCAG_05584.
(2) (S)-2-Acetolactate <=> 3-Hydroxy-3-methyl-2-oxobutanoic acid (R05071, EC 1.1.1.86). Catalysed by ketol-acid reductoisomerase: HCAG_08890.
(3) 3-Hydroxy-3-methyl-2-oxobutanoic acid <=> (R)-2,3-Dihydroxy-3-methylbutanoate. (R)-2,3-Dihydroxy-3-methylbutanoate + NADP+ <=> 3-Hydroxy-3-methyl-2-oxobutanoic acid + NADPH + H+ (R04440, EC 1.1.1.86). Catalysed by ketol-acid reductoisomerase: HCAG_08890.
* Alternative to steps 2-3: (S)-2-Acetolactate => (R)-2,3-Dihydroxy-3-methylbutanoate. (R)-2,3-Dihydroxy-3-methylbutanoate + NADP+ <=> (S)-2-Acetolactate + NADPH + H+ (R04439, EC 1.1.1.86). Catalysed by ketol-acid reductoisomerase: HCAG_08890.
(4) (R)-2,3-Dihydroxy-3-methylbutanoate <=> 3-Methyl-2-oxobutanoic acid. (R)-2,3-Dihydroxy-3-methylbutanoate <=> 3-Methyl-2-oxobutanoic acid + H2O (R04441, EC 4.2.1.9). Catalysed by dihydroxy-acid dehydratase: HCAG_04000, HCAG_04577.
(5) 3-Methyl-2-oxobutanoic acid <=> L-Valine. L-Valine + 2-Oxoglutarate <=> 3-Methyl-2-oxobutanoic acid + L-Glutamate (R01214, EC 2.6.1.42). Catalysed by branched-chain amino acid aminotransferase: HCAG_03302, HCAG_08945.
(6) New starting compound: 2-Oxobutanoate <=> (S)-2-Aceto-2-hydroxybutanoate. Pyruvate + 2-Oxobutanoate <=> (S)-2-Aceto-2-hydroxybutanoate + CO2 (R08648, EC 2.2.1.6). Catalysed by acetolactate synthase I/II/III large subunit: HCAG_00104; acetolactate synthase I/III small subunit: HCAG_05584.
(7) (S)-2-Aceto-2-hydroxybutanoate <=> (R)-3-Hydroxy-3-methyl-2-oxopentanoate (R05069, EC 1.1.1.86). Catalysed by ketol-acid reductoisomerase: HCAG_08890.
(8) (R)-3-Hydroxy-3-methyl-2-oxopentanoate <=> (R)-2,3-Dihydroxy-3-methylpentanoate. (R)-2,3-Dihydroxy-3-methylpentanoate + NADP+ <=> (R)-3-Hydroxy-3-methyl-2-oxopentanoate + NADPH + H+ (R05068, EC 1.1.1.86). Catalysed by ketol-acid reductoisomerase: HCAG_08890.
(9) (R)-2,3-Dihydroxy-3-methylpentanoate <=> (S)-3-Methyl-2-oxopentanoic acid. (R)-2,3-Dihydroxy-3-methylpentanoate <=> (S)-3-Methyl-2-oxopentanoic acid + H2O (R05070, EC 4.2.1.9). Catalysed by dihydroxy-acid dehydratase: HCAG_04000, HCAG_04577.
(10) (S)-3-Methyl-2-oxopentanoic acid <=> L-Isoleucine. L-Isoleucine + 2-Oxoglutarate <=> (S)-3-Methyl-2-oxopentanoic acid + L-Glutamate (R02199, EC 2.6.1.42). Catalysed by branched-chain amino acid aminotransferase: HCAG_03302, HCAG_08945.

Shikimate pathway, phosphoenolpyruvate + erythrose-4P => chorismate (module M00022, complete in this genome):
(1) Phosphoenolpyruvate + D-Erythrose 4-phosphate <=> 2-Dehydro-3-deoxy-D-arabino-heptonate 7-phosphate. Phosphoenolpyruvate + D-Erythrose 4-phosphate + H2O <=> 2-Dehydro-3-deoxy-D-arabino-heptonate 7-phosphate + Orthophosphate (R01826, EC 2.5.1.54). Catalysed by 3-deoxy-7-phosphoheptulonate synthase: HCAG_03270, HCAG_06194, HCAG_08116.
(2) 2-Dehydro-3-deoxy-D-arabino-heptonate 7-phosphate <=> 3-Dehydroquinate. 2-Dehydro-3-deoxy-D-arabino-heptonate 7-phosphate <=> 3-Dehydroquinate + Orthophosphate (R03083, EC 4.2.3.4). Catalysed by pentafunctional AROM polypeptide: HCAG_06699.
(3) 3-Dehydroquinate <=> 3-Dehydroshikimate. 3-Dehydroquinate <=> 3-Dehydroshikimate + H2O (R03084, EC 4.2.1.10). Catalysed by pentafunctional AROM polypeptide: HCAG_06699.
(4) 3-Dehydroshikimate <=> Shikimate. Shikimate + NADP+ <=> 3-Dehydroshikimate + NADPH + H+ (R02413, EC 1.1.1.25). Catalysed by pentafunctional AROM polypeptide: HCAG_06699.
(5) Shikimate <=> Shikimate 3-phosphate. ATP + Shikimate <=> ADP + Shikimate 3-phosphate (R02412, EC 2.7.1.71). Catalysed by pentafunctional AROM polypeptide: HCAG_06699.
(6) Shikimate 3-phosphate <=> 5-O-(1-Carboxyvinyl)-3-phosphoshikimate. Phosphoenolpyruvate + Shikimate 3-phosphate <=> Orthophosphate + 5-O-(1-Carboxyvinyl)-3-phosphoshikimate (R03460, EC 2.5.1.19). Catalysed by pentafunctional AROM polypeptide: HCAG_06699.
(7) 5-O-(1-Carboxyvinyl)-3-phosphoshikimate <=> Chorismate. 5-O-(1-Carboxyvinyl)-3-phosphoshikimate <=> Chorismate + Orthophosphate (R01714, EC 4.2.3.5). Catalysed by chorismate synthase: HCAG_05546.

C5 isoprenoid biosynthesis, mevalonate pathway (module M00095, complete in this genome):
(1) Acetyl-CoA <=> Acetoacetyl-CoA. 2 Acetyl-CoA <=> CoA + Acetoacetyl-CoA (R00238, EC 2.3.1.16, 2.3.1.9). Catalysed by acetyl-CoA C-acetyltransferase: HCAG_08621; acetyl-CoA acyltransferase 1: HCAG_00780, HCAG_01596, HCAG_07123, HCAG_08114.
(2) Acetoacetyl-CoA + Acetyl-CoA <=> (S)-3-Hydroxy-3-methylglutaryl-CoA. (S)-3-Hydroxy-3-methylglutaryl-CoA + CoA <=> Acetyl-CoA + H2O + Acetoacetyl-CoA (R01978, EC 2.3.3.10). Catalysed by hydroxymethylglutaryl-CoA synthase: HCAG_08805.
(3) (S)-3-Hydroxy-3-methylglutaryl-CoA <=> (R)-Mevalonate. (R)-Mevalonate + CoA + 2 NADP+ <=> (S)-3-Hydroxy-3-methylglutaryl-CoA + 2 NADPH + 2 H+ (R02082, EC 1.1.1.34). Catalysed by hydroxymethylglutaryl-CoA reductase (NADPH): HCAG_04488.
(4) (R)-Mevalonate <=> (R)-5-Phosphomevalonate. ATP + (R)-Mevalonate <=> ADP + (R)-5-Phosphomevalonate (R02245, EC 2.7.1.36). Catalysed by mevalonate kinase: HCAG_04240.
(5) (R)-5-Phosphomevalonate <=> (R)-5-Diphosphomevalonate. ATP + (R)-5-Phosphomevalonate <=> ADP + (R)-5-Diphosphomevalonate (R03245, EC 2.7.4.2). Catalysed by phosphomevalonate kinase: HCAG_00949.
(6) (R)-5-Diphosphomevalonate <=> Isopentenyl diphosphate. ATP + (R)-5-Diphosphomevalonate <=> ADP + Orthophosphate + Isopentenyl diphosphate + CO2 (R01121, EC 4.1.1.33). Catalysed by diphosphomevalonate decarboxylase: HCAG_05596.
(7) Isopentenyl diphosphate <=> Dimethylallyl diphosphate (R01123, EC 5.3.3.2). Catalysed by isopentenyl-diphosphate Delta-isomerase: HCAG_01072.

Tryptophan biosynthesis, chorismate => tryptophan (module M00023, complete in this genome):
(1) Chorismate <=> Anthranilate. Chorismate + Ammonia <=> Anthranilate + Pyruvate + H2O (R00985, EC 4.1.3.27). Catalysed by anthranilate synthase component I: HCAG_05224; anthranilate synthase / indole-3-glycerol phosphate synthase / phosphoribosylanthranilate isomerase: HCAG_00748. Alternatively: Chorismate + L-Glutamine <=> Anthranilate + Pyruvate + L-Glutamate (R00986, EC 4.1.3.27). Catalysed by anthranilate synthase component I: HCAG_05224; anthranilate synthase / indole-3-glycerol phosphate synthase / phosphoribosylanthranilate isomerase: HCAG_00748.
(2) Anthranilate <=> N-(5-Phospho-D-ribosyl)anthranilate. N-(5-Phospho-D-ribosyl)anthranilate + Diphosphate <=> Anthranilate + 5-Phospho-alpha-D-ribose 1-diphosphate (R01073, EC 2.4.2.18). Catalysed by anthranilate phosphoribosyltransferase: HCAG_01497.
(3) N-(5-Phospho-D-ribosyl)anthranilate <=> 1-(2-Carboxyphenylamino)-1-deoxy-D-ribulose 5-phosphate (R03509, EC 5.3.1.24). Catalysed by anthranilate synthase / indole-3-glycerol phosphate synthase / phosphoribosylanthranilate isomerase: HCAG_00748.
(4) 1-(2-Carboxyphenylamino)-1-deoxy-D-ribulose 5-phosphate <=> Indoleglycerol phosphate. 1-(2-Carboxyphenylamino)-1-deoxy-D-ribulose 5-phosphate <=> Indoleglycerol phosphate + CO2 + H2O (R03508, EC 4.1.1.48). Catalysed by anthranilate synthase / indole-3-glycerol phosphate synthase / phosphoribosylanthranilate isomerase: HCAG_00748.
(5) Indoleglycerol phosphate <=> L-Tryptophan. L-Serine + Indoleglycerol phosphate <=> L-Tryptophan + D-Glyceraldehyde 3-phosphate + H2O (R02722, EC 4.2.1.20). Catalysed by tryptophan synthase: HCAG_05953.

Glyoxylate cycle (module M00012, complete in this genome):
(1) Acetyl-CoA + Oxaloacetate <=> Citrate. Citrate + CoA <=> Acetyl-CoA + H2O + Oxaloacetate (R00351, EC 2.3.3.1, 2.3.3.5). Catalysed by citrate synthase: HCAG_06981; 2-methylcitrate synthase: HCAG_05090.
(2) Citrate <=> cis-Aconitate. Citrate <=> cis-Aconitate + H2O (R01325, EC 4.2.1.3). Catalysed by aconitate hydratase: HCAG_05266.
(3) cis-Aconitate <=> Isocitrate. Isocitrate <=> cis-Aconitate + H2O (R01900, EC 4.2.1.3). Catalysed by aconitate hydratase: HCAG_05266.
(4) Isocitrate <=> Glyoxylate. Isocitrate <=> Succinate + Glyoxylate (R00479, EC 4.1.3.1). Catalysed by isocitrate/methylisocitrate lyase: HCAG_05089, HCAG_06184.
(5) Acetyl-CoA + Glyoxylate <=> (S)-Malate. (S)-Malate + CoA <=> Acetyl-CoA + H2O + Glyoxylate (R00472, EC 2.3.3.9). Catalysed by malate synthase: HCAG_05084.
(6) (S)-Malate <=> Oxaloacetate. (S)-Malate + NAD+ <=> Oxaloacetate + NADH + H+ (R00342, EC 1.1.1.37). Catalysed by malate dehydrogenase: HCAG_03969, HCAG_06901.

Phenylalanine biosynthesis, chorismate => phenylpyruvate => phenylalanine (module M00024, complete in this genome):
(1) Chorismate <=> Prephenate (R01715, EC 5.4.99.5). Catalysed by chorismate mutase: HCAG_00290.
(2) Prephenate <=> Phenylpyruvate. Prephenate <=> Phenylpyruvate + H2O + CO2 (R01373, EC 4.2.1.51). Catalysed by prephenate dehydratase: HCAG_03050.
(3) Phenylpyruvate <=> L-Phenylalanine. L-Phenylalanine + 2-Oxoglutarate <=> Phenylpyruvate + L-Glutamate (R00694, EC 2.6.1.1, 2.6.1.5, 2.6.1.57, 2.6.1.9). Catalysed by histidinol-phosphate aminotransferase: HCAG_06729; aromatic amino acid aminotransferase I / 2-aminoadipate transaminase: HCAG_04617; aspartate aminotransferase, cytoplasmic: HCAG_03751, HCAG_08678; aspartate aminotransferase, mitochondrial: HCAG_06102.

C10-C20 isoprenoid biosynthesis, non-plant eukaryotes (module M00367, complete in this genome):
(1) Dimethylallyl diphosphate + Isopentenyl diphosphate <=> Geranyl diphosphate. Dimethylallyl diphosphate + Isopentenyl diphosphate <=> Diphosphate + Geranyl diphosphate (R01658, EC 2.5.1.1). Catalysed by farnesyl diphosphate synthase: HCAG_00413; geranylgeranyl diphosphate synthase, type III: HCAG_08471.
(2) Geranyl diphosphate + Isopentenyl diphosphate <=> trans,trans-Farnesyl diphosphate. Geranyl diphosphate + Isopentenyl diphosphate <=> Diphosphate + trans,trans-Farnesyl diphosphate (R02003, EC 2.5.1.10). Catalysed by farnesyl diphosphate synthase: HCAG_00413; geranylgeranyl diphosphate synthase, type III: HCAG_08471.
(3) trans,trans-Farnesyl diphosphate + Isopentenyl diphosphate <=> Geranylgeranyl diphosphate. trans,trans-Farnesyl diphosphate + Isopentenyl diphosphate <=> Diphosphate + Geranylgeranyl diphosphate (R02061, EC 2.5.1.29). Catalysed by geranylgeranyl diphosphate synthase, type III: HCAG_08471.

Ergocalciferol biosynthesis, FPP => ergosterol/ergocalciferol (module M00102, partly present):
(1) trans,trans-Farnesyl diphosphate <=> Presqualene diphosphate. 2 trans,trans-Farnesyl diphosphate <=> Diphosphate + Presqualene diphosphate (R00702, EC 2.5.1.21). Catalysed by farnesyl-diphosphate farnesyltransferase: HCAG_07922.
(2) Presqualene diphosphate <=> Squalene. Presqualene diphosphate + NADPH + H+ <=> Diphosphate + Squalene + NADP+ (R02872, EC 2.5.1.21). Catalysed by farnesyl-diphosphate farnesyltransferase: HCAG_07922.
(3) Squalene <=> (S)-2,3-Epoxysqualene. Squalene + Oxygen + [Reduced NADPH---hemoprotein reductase] <=> (S)-2,3-Epoxysqualene + [Oxidized NADPH---hemoprotein reductase] + H2O (R02874, EC 1.14.14.17). Catalysed by squalene monooxygenase: HCAG_02957.
(4) (S)-2,3-Epoxysqualene <=> Lanosterol (R03199, EC 5.4.99.7). Catalysed by lanosterol synthase: HCAG_00613.
(5) Lanosterol <=> 4,4-Dimethyl-5alpha-cholesta-8,14,24-trien-3beta-ol. Lanosterol + 3 [Reduced NADPH---hemoprotein reductase] + 3 Oxygen <=> 4,4-Dimethyl-5alpha-cholesta-8,14,24-trien-3beta-ol + Formate + 3 [Oxidized NADPH---hemoprotein reductase] + 4 H2O (R05640, EC 1.14.14.154). Catalysed by sterol 14alpha-demethylase: HCAG_04048, HCAG_04481.
(6) 4,4-Dimethyl-5alpha-cholesta-8,14,24-trien-3beta-ol <=> 14-Demethyllanosterol. Reaction R05639. No gene is listed for this step.
(7) 14-Demethyllanosterol <=> 4alpha-Methylzymosterol-4-carboxylate. 14-Demethyllanosterol + 6 Ferrocytochrome b5 + 3 Oxygen + 6 H+ <=> 4alpha-Methylzymosterol-4-carboxylate + 6 Ferricytochrome b5 + 4 H2O (R07509, EC 1.14.18.9). Catalysed by methylsterol monooxygenase: HCAG_07650.
(8) 4alpha-Methylzymosterol-4-carboxylate <=> 3-Keto-4-methylzymosterol. 4alpha-Methylzymosterol-4-carboxylate + NADP+ <=> 3-Keto-4-methylzymosterol + NADPH + H+ + CO2 (R07494, EC 1.1.1.170). Catalysed by sterol-4alpha-carboxylate 3-dehydrogenase (decarboxylating): HCAG_00257, HCAG_05272.
(9) 3-Keto-4-methylzymosterol <=> 4alpha-Methylzymosterol. 3-Keto-4-methylzymosterol + NADPH + H+ <=> 4alpha-Methylzymosterol + NADP+ (R07495, EC 1.1.1.270). Catalysed by 3-keto steroid reductase: HCAG_01553.
(10) 4alpha-Methylzymosterol <=> 4alpha-Carboxy-5alpha-cholesta-8,24-dien-3beta-ol. 4alpha-Methylzymosterol + 6 Ferrocytochrome b5 + 3 Oxygen + 6 H+ <=> 4alpha-Carboxy-5alpha-cholesta-8,24-dien-3beta-ol + 6 Ferricytochrome b5 + 4 H2O (R12403, EC 1.14.18.9). Catalysed by methylsterol monooxygenase: HCAG_07650.
(11) 4alpha-Carboxy-5alpha-cholesta-8,24-dien-3beta-ol <=> Zymosterone. 4alpha-Carboxy-5alpha-cholesta-8,24-dien-3beta-ol + NADP+ <=> Zymosterone + NADPH + H+ + CO2 (R12404, EC 1.1.1.170). Catalysed by sterol-4alpha-carboxylate 3-dehydrogenase (decarboxylating): HCAG_00257, HCAG_05272.
(12) Zymosterone <=> Zymosterol. Zymosterone + NADPH + H+ <=> Zymosterol + NADP+ (R12405, EC 1.1.1.270). Catalysed by 3-keto steroid reductase: HCAG_01553.
(13) Zymosterol <=> Fecosterol. S-Adenosyl-L-methionine + Zymosterol <=> S-Adenosyl-L-homocysteine + Fecosterol (R04427, EC 2.1.1.41). Catalysed by sterol 24-C-methyltransferase: HCAG_07564.
(14) Fecosterol <=> Episterol (R07497). Catalysed by C-8 sterol isomerase: HCAG_01150.
(15) Episterol <=> 5-Dehydroepisterol. Episterol + 2 Ferrocytochrome b5 + Oxygen + 2 H+ <=> 5-Dehydroepisterol + 2 Ferricytochrome b5 + 2 H2O (R07491, EC 1.14.19.20). Catalysed by Delta7-sterol 5-desaturase: HCAG_06888.
(16) 5-Dehydroepisterol <=> Ergosta-5,7,22,24(28)-tetraen-3beta-ol. 5-Dehydroepisterol + NADPH + H+ + Oxygen <=> Ergosta-5,7,22,24(28)-tetraen-3beta-ol + NADP+ + 2 H2O (R07506, EC 1.14.19.41). Catalysed by sterol 22-desaturase: HCAG_06013.
(17) Ergosta-5,7,22,24(28)-tetraen-3beta-ol <=> Ergosterol. Ergosterol + NADP+ <=> Ergosta-5,7,22,24(28)-tetraen-3beta-ol + NADPH + H+ (R05641, EC 1.3.1.71). Catalysed by Delta24(24(1))-sterol reductase: HCAG_01378, HCAG_01705.
(18) Ergosterol => Vitamin D2. Ergosterol + hn <=> Vitamin D2 (R03677). Non-enzymatic.

Histidine biosynthesis, PRPP => histidine (module M00026, partly present):
(1) 5-Phospho-alpha-D-ribose 1-diphosphate <=> 1-(5-Phospho-D-ribosyl)-ATP. 1-(5-Phospho-D-ribosyl)-ATP + Diphosphate <=> ATP + 5-Phospho-alpha-D-ribose 1-diphosphate (R01071, EC 2.4.2.17). Catalysed by ATP phosphoribosyltransferase: HCAG_06360.
(2) 1-(5-Phospho-D-ribosyl)-ATP <=> Phosphoribosyl-AMP. 1-(5-Phospho-D-ribosyl)-ATP + H2O <=> Phosphoribosyl-AMP + Diphosphate (R04035, EC 3.6.1.31). Catalysed by phosphoribosyl-ATP pyrophosphohydrolase / phosphoribosyl-AMP cyclohydrolase / histidinol dehydrogenase: HCAG_02357.
(3) Phosphoribosyl-AMP <=> 5-(5-Phospho-D-ribosylaminoformimino)-1-(5-phosphoribosyl)-imidazole-4-carboxamide. Phosphoribosyl-AMP + H2O <=> 5-(5-Phospho-D-ribosylaminoformimino)-1-(5-phosphoribosyl)-imidazole-4-carboxamide (R04037, EC 3.5.4.19). Catalysed by phosphoribosyl-ATP pyrophosphohydrolase / phosphoribosyl-AMP cyclohydrolase / histidinol dehydrogenase: HCAG_02357.
(4) 5-(5-Phospho-D-ribosylaminoformimino)-1-(5-phosphoribosyl)-imidazole-4-carboxamide <=> N-(5'-Phospho-D-1'-ribulosylformimino)-5-amino-1-(5''-phospho-D-ribosyl)-4-imidazolecarboxamide (R04640, EC 5.3.1.16). Catalysed by phosphoribosylformimino-5-aminoimidazole carboxamide ribotide isomerase: HCAG_08550.
(5) N-(5'-Phospho-D-1'-ribulosylformimino)-5-amino-1-(5''-phospho-D-ribosyl)-4-imidazolecarboxamide <=> D-erythro-1-(Imidazol-4-yl)glycerol 3-phosphate. N-(5'-Phospho-D-1'-ribulosylformimino)-5-amino-1-(5''-phospho-D-ribosyl)-4-imidazolecarboxamide + L-Glutamine <=> D-erythro-1-(Imidazol-4-yl)glycerol 3-phosphate + 1-(5'-Phosphoribosyl)-5-amino-4-imidazolecarboxamide + L-Glutamate (R04558, EC 4.3.2.10). Catalysed by imidazole glycerol-phosphate synthase: HCAG_02035.
(6) D-erythro-1-(Imidazol-4-yl)glycerol 3-phosphate <=> 3-(Imidazol-4-yl)-2-oxopropyl phosphate. Reaction R03457. No gene is listed for this step.
(7) 3-(Imidazol-4-yl)-2-oxopropyl phosphate <=> L-Histidinol phosphate. L-Histidinol phosphate + 2-Oxoglutarate <=> 3-(Imidazol-4-yl)-2-oxopropyl phosphate + L-Glutamate (R03243, EC 2.6.1.9). Catalysed by histidinol-phosphate aminotransferase: HCAG_06729.
(8) L-Histidinol phosphate <=> L-Histidinol. L-Histidinol phosphate + H2O <=> L-Histidinol + Orthophosphate (R03013, EC 3.1.3.15). Catalysed by histidinol-phosphatase (PHP family): HCAG_08023.
(9) L-Histidinol <=> L-Histidinal. L-Histidinol + NAD+ <=> L-Histidinal + NADH + H+ (R03012, EC 1.1.1.23). Catalysed by phosphoribosyl-ATP pyrophosphohydrolase / phosphoribosyl-AMP cyclohydrolase / histidinol dehydrogenase: HCAG_02357.
(10) L-Histidinal <=> L-Histidine. L-Histidinal + H2O + NAD+ <=> L-Histidine + NADH + H+ (R01163, EC 1.1.1.23). Catalysed by phosphoribosyl-ATP pyrophosphohydrolase / phosphoribosyl-AMP cyclohydrolase / histidinol dehydrogenase: HCAG_02357.

Heme biosynthesis, plants and bacteria, glutamate => heme (module M00121, partly present):
(1) L-Glutamate <=> L-Glutamyl-tRNA(Glu). tRNA(Glu) + L-Glutamate + ATP <=> L-Glutamyl-tRNA(Glu) + Diphosphate + AMP (R05578, EC 6.1.1.17). Catalysed by glutamyl-tRNA synthetase: HCAG_01919, HCAG_06432.
(2) L-Glutamyl-tRNA(Glu) <=> (S)-4-Amino-5-oxopentanoate. Reaction R04109. No gene is listed for this step.
(3) (S)-4-Amino-5-oxopentanoate <=> 5-Aminolevulinate. 5-Aminolevulinate <=> (S)-4-Amino-5-oxopentanoate (R02272, EC 5.4.3.8). Catalysed by glutamate-1-semialdehyde 2,1-aminomutase: HCAG_06303.
(4) 5-Aminolevulinate <=> Porphobilinogen. 2 5-Aminolevulinate <=> Porphobilinogen + 2 H2O (R00036, EC 4.2.1.24). Catalysed by porphobilinogen synthase: HCAG_02020.
(5) Porphobilinogen <=> Hydroxymethylbilane. 4 Porphobilinogen + H2O <=> Hydroxymethylbilane + 4 Ammonia (R00084, EC 2.5.1.61). Catalysed by hydroxymethylbilane synthase: HCAG_02662.
(6) Hydroxymethylbilane <=> Uroporphyrinogen III. Hydroxymethylbilane <=> Uroporphyrinogen III + H2O (R03165, EC 4.2.1.75). Catalysed by uroporphyrinogen-III synthase: HCAG_05249.
(7) Uroporphyrinogen III <=> Coproporphyrinogen III. Reaction R03197. No gene is listed for this step.
(8) Coproporphyrinogen III <=> Protoporphyrinogen IX. Coproporphyrinogen III + Oxygen <=> Protoporphyrinogen IX + 2 CO2 + 2 H2O (R03220, EC 1.3.3.3). Catalysed by coproporphyrinogen III oxidase: HCAG_01404.
(9) Protoporphyrinogen IX <=> Protoporphyrin. Protoporphyrinogen IX + 3 Oxygen <=> Protoporphyrin + 3 Hydrogen peroxide (R03222, EC 1.3.3.4). Catalysed by protoporphyrinogen/coproporphyrinogen III oxidase: HCAG_05923.
(10) Protoporphyrin <=> Heme. Protoporphyrin + Fe2+ <=> Heme + 2 H+ (R00310, EC 4.98.1.1). Catalysed by protoporphyrin/coproporphyrin ferrochelatase: HCAG_02951.

Photorespiration (module M00532, partly present):
(1) D-Ribulose 1,5-bisphosphate <=> 2-Phosphoglycolate + 3-Phospho-D-glycerate. Reaction R03140. No gene is listed for this step.
(2) 2-Phosphoglycolate <=> Glycolate. Reaction R01334. No gene is listed for this step.
(3) Glycolate + Oxygen <=> Glyoxylate + Hydrogen peroxide. Reaction R00475. No gene is listed for this step.
(4) Hydrogen peroxide <=> Oxygen. 2 Hydrogen peroxide <=> Oxygen + 2 H2O (R00009, EC 1.11.1.6). Catalysed by catalase: HCAG_05109, HCAG_07578, HCAG_08064.
(5) From the product of step 3: Glyoxylate + L-Glutamate <=> 2-Oxoglutarate + Glycine. Glycine + 2-Oxoglutarate <=> Glyoxylate + L-Glutamate (R00372, EC 2.6.1.44). Catalysed by alanine-glyoxylate transaminase / serine-glyoxylate transaminase / serine-pyruvate transaminase: HCAG_06162.
* Alternative to step 5: Glyoxylate => Glycine. L-Alanine + Glyoxylate <=> Pyruvate + Glycine (R00369, EC 2.6.1.44). Catalysed by alanine-glyoxylate transaminase / serine-glyoxylate transaminase / serine-pyruvate transaminase: HCAG_06162.
(6) Glycine <=> L-Serine. 5,10-Methylenetetrahydrofolate + Glycine + H2O <=> Tetrahydrofolate + L-Serine (R00945, EC 2.1.2.1). Catalysed by glycine hydroxymethyltransferase: HCAG_05408, HCAG_07418.
(7) L-Serine + Glyoxylate <=> Hydroxypyruvate + Glycine (R00588, EC 2.6.1.45). Catalysed by alanine-glyoxylate transaminase / serine-glyoxylate transaminase / serine-pyruvate transaminase: HCAG_06162.
(8) Hydroxypyruvate <=> D-Glycerate. D-Glycerate + NAD+ <=> Hydroxypyruvate + NADH + H+ (R01388, EC 1.1.1.26). Catalysed by glyoxylate reductase: HCAG_01517, HCAG_02326.
(9) D-Glycerate <=> 3-Phospho-D-glycerate. ATP + D-Glycerate <=> ADP + 3-Phospho-D-glycerate (R01514, EC 2.7.1.31). Catalysed by D-glycerate 3-kinase: HCAG_08038.
(10) From the product of step 7: Glycine <=> Ammonia. Glycine + Tetrahydrofolate + NAD+ <=> 5,10-Methylenetetrahydrofolate + Ammonia + CO2 + NADH + H+ (R01221, EC 1.4.1.27). Catalysed by glycine cleavage system P protein (glycine dehydrogenase): HCAG_07571; dihydrolipoyl dehydrogenase: HCAG_08825; glycine cleavage system T protein (aminomethyltransferase): HCAG_02125; glycine cleavage system H protein: HCAG_03455.

Siroheme biosynthesis, glutamyl-tRNA => siroheme (module M00846, partly present):
(1) L-Glutamyl-tRNA(Glu) <=> (S)-4-Amino-5-oxopentanoate. Reaction R04109. No gene is listed for this step.
(2) (S)-4-Amino-5-oxopentanoate <=> 5-Aminolevulinate. Reaction R02272 (HCAG_06303), as in step 3 of module M00121.
(3) 5-Aminolevulinate <=> Porphobilinogen. Reaction R00036 (HCAG_02020), as in step 4 of module M00121.
(4) Porphobilinogen <=> Hydroxymethylbilane. Reaction R00084 (HCAG_02662), as in step 5 of module M00121.
(5) Hydroxymethylbilane <=> Uroporphyrinogen III. Reaction R03165 (HCAG_05249), as in step 6 of module M00121.
(6) Uroporphyrinogen III <=> Precorrin 2. 2 S-Adenosyl-L-methionine + Uroporphyrinogen III <=> 2 S-Adenosyl-L-homocysteine + Precorrin 2 (R03194, EC 2.1.1.107). Catalysed by uroporphyrin-III C-methyltransferase: HCAG_01224.
(7) Precorrin 2 <=> Sirohydrochlorin. Precorrin 2 + NAD+ <=> Sirohydrochlorin + NADH + H+ (R03947, EC 1.3.1.76). Catalysed by precorrin-2 dehydrogenase / sirohydrochlorin ferrochelatase: HCAG_03974.
(8) Sirohydrochlorin <=> Siroheme. Siroheme + 2 H+ <=> Fe2+ + Sirohydrochlorin (R02864, EC 4.99.1.4). Catalysed by precorrin-2 dehydrogenase / sirohydrochlorin ferrochelatase: HCAG_03974.

Riboflavin biosynthesis, plants and bacteria, GTP => riboflavin/FMN/FAD (module M00125, partly present):
(1) GTP <=> 2,5-Diamino-6-(5-phospho-D-ribosylamino)pyrimidin-4(3H)-one. GTP + 4 H2O <=> Formate + 2,5-Diamino-6-(5-phospho-D-ribosylamino)pyrimidin-4(3H)-one + 2 Orthophosphate (R00425, EC 3.5.4.25). Catalysed by GTP cyclohydrolase II: HCAG_08434.
(2) 2,5-Diamino-6-(5-phospho-D-ribosylamino)pyrimidin-4(3H)-one <=> 5-Amino-6-(5'-phosphoribosylamino)uracil. Reaction R03459. No gene is listed for this step.
(3) 5-Amino-6-(5'-phosphoribosylamino)uracil <=> 5-Amino-6-(5'-phospho-D-ribitylamino)uracil. Reaction R03458. No gene is listed for this step.
(4) 5-Amino-6-(5'-phospho-D-ribitylamino)uracil <=> 5-Amino-6-(1-D-ribitylamino)uracil. Reaction R07280. No gene is listed for this step.
(5) New starting compound: D-Ribulose 5-phosphate <=> L-3,4-Dihydroxybutan-2-one 4-phosphate. D-Ribulose 5-phosphate <=> L-3,4-Dihydroxybutan-2-one 4-phosphate + Formate (R07281, EC 4.1.99.12). Catalysed by 3,4-dihydroxy 2-butanone 4-phosphate synthase: HCAG_05206.
(6) 5-Amino-6-(1-D-ribitylamino)uracil + L-3,4-Dihydroxybutan-2-one 4-phosphate <=> 6,7-Dimethyl-8-(D-ribityl)lumazine. 5-Amino-6-(1-D-ribitylamino)uracil + L-3,4-Dihydroxybutan-2-one 4-phosphate <=> 6,7-Dimethyl-8-(D-ribityl)lumazine + 2 H2O + Orthophosphate (R04457, EC 2.5.1.78). Catalysed by 6,7-dimethyl-8-ribityllumazine synthase: HCAG_04089.
(7) 6,7-Dimethyl-8-(D-ribityl)lumazine <=> Riboflavin. 2 6,7-Dimethyl-8-(D-ribityl)lumazine <=> Riboflavin + 5-Amino-6-(1-D-ribitylamino)uracil (R00066, EC 2.5.1.9). Catalysed by riboflavin synthase: HCAG_00061.
(8) Riboflavin <=> FMN. ATP + Riboflavin <=> ADP + FMN (R00549, EC 2.7.1.26). Catalysed by riboflavin kinase: HCAG_03672.
(9) FMN <=> FAD. ATP + FMN <=> Diphosphate + FAD (R00161, EC 2.7.7.2). Catalysed by FAD synthetase: HCAG_01085, HCAG_01086.

Threonine biosynthesis, aspartate => homoserine => threonine (module M00018, partly present):
(1) L-Aspartate <=> 4-Phospho-L-aspartate. ATP + L-Aspartate <=> ADP + 4-Phospho-L-aspartate (R00480, EC 2.7.2.4). Catalysed by aspartate kinase: HCAG_03101.
(2) 4-Phospho-L-aspartate <=> L-Aspartate 4-semialdehyde. L-Aspartate 4-semialdehyde + Orthophosphate + NADP+ <=> 4-Phospho-L-aspartate + NADPH + H+ (R02291, EC 1.2.1.11). Catalysed by aspartate-semialdehyde dehydrogenase: HCAG_02124.
(3) L-Aspartate 4-semialdehyde <=> L-Homoserine. L-Homoserine + NAD+ <=> L-Aspartate 4-semialdehyde + NADH + H+ (R01773, EC 1.1.1.3). Catalysed by homoserine dehydrogenase: HCAG_00014. Alternatively: L-Homoserine + NADP+ <=> L-Aspartate 4-semialdehyde + NADPH + H+ (R01775, EC 1.1.1.3). Catalysed by homoserine dehydrogenase: HCAG_00014.
(4) L-Homoserine <=> O-Phospho-L-homoserine. Reaction R01771. No gene is listed for this step.
(5) O-Phospho-L-homoserine <=> L-Threonine. O-Phospho-L-homoserine + H2O <=> L-Threonine + Orthophosphate (R01466, EC 4.2.3.1). Catalysed by threonine synthase: HCAG_00793.

Ornithine-ammonia cycle (module M00978, partly present):
(1) Ammonia <=> L-Glutamine. ATP + L-Glutamate + Ammonia <=> ADP + Orthophosphate + L-Glutamine (R00253, EC 6.3.1.2). Catalysed by glutamine synthetase: HCAG_05070, HCAG_07028.
(2) L-Glutamine <=> Carbamoyl phosphate. 2 ATP + L-Glutamine + HCO3- + H2O <=> 2 ADP + Orthophosphate + L-Glutamate + Carbamoyl phosphate (R00575, EC 6.3.5.5). Catalysed by carbamoyl-phosphate synthase large subunit: HCAG_02700; carbamoyl-phosphate synthase small subunit: HCAG_01939; carbamoyl-phosphate synthase / aspartate carbamoyltransferase: HCAG_08357.
(3) Carbamoyl phosphate <=> L-Citrulline. Carbamoyl phosphate + L-Ornithine <=> Orthophosphate + L-Citrulline (R01398, EC 2.1.3.3). Catalysed by ornithine carbamoyltransferase: HCAG_05587.
(4) L-Citrulline <=> N-(L-Arginino)succinate. ATP + L-Citrulline + L-Aspartate <=> AMP + Diphosphate + N-(L-Arginino)succinate (R01954, EC 6.3.4.5). Catalysed by argininosuccinate synthase: HCAG_06683.
(5) N-(L-Arginino)succinate <=> L-Arginine. N-(L-Arginino)succinate <=> Fumarate + L-Arginine (R01086, EC 4.3.2.1). Catalysed by argininosuccinate lyase: HCAG_07805.
(6) L-Arginine <=> CO2 + Ammonia. Reaction R13308. No gene is listed for this step.

Pantothenate biosynthesis, valine/L-aspartate => pantothenate (module M00119, partly present):
(1) L-Valine <=> 3-Methyl-2-oxobutanoic acid. Reaction R01214 (HCAG_03302, HCAG_08945), as in step 5 of module M00019.
(2) 3-Methyl-2-oxobutanoic acid <=> 2-Dehydropantoate. 5,10-Methylenetetrahydrofolate + 3-Methyl-2-oxobutanoic acid + H2O <=> Tetrahydrofolate + 2-Dehydropantoate (R01226, EC 2.1.2.11). Catalysed by 3-methyl-2-oxobutanoate hydroxymethyltransferase: HCAG_05833.
(3) 2-Dehydropantoate <=> (R)-Pantoate. Reaction R02472. No gene is listed for this step.
(4) New starting compound: L-Aspartate <=> beta-Alanine. L-Aspartate <=> beta-Alanine + CO2 (R00489, EC 4.1.1.15). Catalysed by glutamate decarboxylase: HCAG_05038, HCAG_06585, HCAG_08662.
